Cardiolipin Biosynthesis CL(8:0/i-16:0/a-17:0/i-22:0) (SMP0438147)

Organism: Homo sapiens
Category: Metabolite Pathway / Metabolic

Description
Cardiolipin (CL) is an important component of the inner mitochondrial membrane where it constitutes about 20% of the total lipid composition. It is essential for the optimal function of numerous enzymes that are involved in mitochondrial energy metabolism (Wikipedia). Cardiolipin biosynthesis occurs mainly in the mitochondria, but there also exists an alternative synthesis route for CDP-diacylglycerol that takes place in the endoplasmic reticulum. This second route may supplement this pathway. All membrane-localized enzymes are coloured dark green in the image. First, dihydroxyacetone phosphate (or glycerone phosphate) from glycolysis is used by the cytosolic enzyme glycerol-3-phosphate dehydrogenase [NAD(+)] to synthesize sn-glycerol 3-phosphate. Second, the mitochondrial outer membrane enzyme glycerol-3-phosphate acyltransferase esterifies an acyl-group to the sn-1 position of sn-glycerol 3-phosphate to form 1-acyl-sn-glycerol 3-phosphate (lysophosphatidic acid or LPA). Third, the enzyme 1-acyl-sn-glycerol-3-phosphate acyltransferase converts LPA into phosphatidic acid (PA or 1,2-diacyl-sn-glycerol 3-phosphate) by esterifying an acyl-group to the sn-2 position of the glycerol backbone. PA is then transferred to the inner mitochondrial membrane to continue cardiolipin synthesis. Fourth, magnesium-dependent phosphatidate cytidylyltransferase catalyzes the conversion of PA into CDP-diacylglycerol. Fifth, CDP-diacylglycerol--glycerol-3-phosphate 3-phosphatidyltransferase synthesizes phosphatidylglycerophosphate (PGP). Sixth, phosphatidylglycerophosphatase and protein-tyrosine phosphatase dephosphorylates PGP to form phosphatidylglycerol (PG). Last, cardiolipin synthase catalyzes the synthesis of cardiolipin by transferring a phosphatidyl group from a second CDP-diacylglycerol to PG. It requires a divalent metal cation cofactor.

References
PMID 16678169, PMID 21173190, PMID 22409430, PMID 16460752, PMID 24549054, PMID 7772607, PMID 14702039, PMID 17974005